Purine catabolism in Acinetobacter pittii TG6411
Subsystem of AGORA2 Acinetobacter pittii TG6411, a genome-scale metabolic model of Acinetobacter pittii TG6411, version 2.01. It holds 18 reactions and 28 genes.

1. 5aizc decarboxylase (5AIZCDC), EC 4.1.1.21
   5-amino-1-(5-phospho-D-ribosyl)imidazole-4-carboxylate + H+ → 5-amino-1-(5-phospho-D-ribosyl)imidazole + CO2  (cytosol)
   Genes: (B801_RS0110910 and B801_RS0110915) or B801_RS0110910 or B801_RS0110915

2. Adenosine Deaminase (ADA), EC 3.5.4.4
   Adenosine + H2O + H+ → Inosine + Ammonium  (cytosol)
   Genes: B801_RS0114390 or B801_RS0108650 or WP_017399396.1 or WP_017400067.1

3. Purine-Nucleoside Phosphorylase (Inosine) (PUNP5), EC 2.4.2.1, 2.4.2.15
   Inosine + phosphate ⇌ Hypoxanthine + alpha-D-Ribose 1-phosphate  (cytosol)
   Genes: B801_RS0105240 or WP_017400303.1

4. Purine-Nucleoside Phosphorylase (Deoxyinosine) (PUNP6), EC 2.4.2.1, 2.4.2.4
   Deoxyinosine + phosphate ⇌ 2-Deoxy-D-ribose 1-phosphate + Hypoxanthine  (cytosol)
   Genes: B801_RS0105240

5. Purine-Nucleoside Phosphorylase (Deoxyadenosine) (PUNP2), EC 2.4.2.1
   2-deoxyadenosine + phosphate ⇌ 2-Deoxy-D-ribose 1-phosphate + Adenine  (cytosol)
   Genes: B801_RS0105240

6. Purine-Nucleoside Phosphorylase (Deoxyguanosine) (PUNP4), EC 2.4.2.1, 2.4.2.4
   Deoxyguanosine + phosphate ⇌ 2-Deoxy-D-ribose 1-phosphate + Guanine  (cytosol)
   Genes: B801_RS0105240

7. Guanine Deaminase (GUAD), EC 3.5.4.3
   Guanine + H2O + H+ → Ammonium + Xanthine  (cytosol)
   Genes: (B801_RS0110960 or WP_017399669.1) or (WP_017400067.1 or B801_RS0108650 or WP_017399396.1 or B801_RS0114390)

8. xanthine phosphoribosyltransferase (XPPT), EC 2.4.2.22, 2.4.2.8
   5-Phospho-alpha-D-ribose 1-diphosphate + Xanthine → Diphosphate + Xanthosine 5-phosphate  (cytosol)
   Genes: B801_RS0110970 or (B801_RS0117925 or WP_017400424.1)

9. Xanthine:NAD+ Oxidoreductase (r0502), EC 1.17.1.4
   H2O + NAD+ + Xanthine → H+ + NADH + Urate  (cytosol)
   Genes: B801_RS0101850 and B801_RS0101855 and B801_RS0101855

10. urate[c]:oxygen oxidoreductase (URAOX), EC 1.7.3.3
   H2O + O2 + Urate → 5-Hydroxyisourate + Hydrogen peroxide  (cytosol)
   Genes: B801_RS0111230

11. 5-Hydroxyisourate amidohydrolase (5HISAH)
   5-Hydroxyisourate + H2O ⇌ 5-Hydroxy-2-oxo-4-ureido-2,5-dihydro-1H-imidazole-5-carboxylate + H+  (cytosol)
   Genes: WP_017398635.1 or B801_RS0108170 or B801_RS0101940

12. 2-oxo-4-hydroxy-4-carboxy-5-ureidoimidazoline decarboxylase (ALLTNS), EC 4.1.1.97
   5-Hydroxy-2-oxo-4-ureido-2,5-dihydro-1H-imidazole-5-carboxylate + H+ → Allantoin + CO2  (cytosol)
   Genes: WP_017398560.1

13. allantoinase (ALLTN), EC 3.5.2.5
   Allantoin + H2O → allantoate + H+  (cytosol)
   Genes: WP_017399854.1

14. Allantoate amidinohydrolase (ALLTAH), EC 3.5.3.4
   allantoate + H2O ⇌ (-)-Ureidoglycolate + Urea  (cytosol)
   Genes: (B801_RS0112870 or WP_017399859.1) or WP_017398981.1

15. (S)(+)-Allantoin racemase (ALLTNR)
   Allantoin ⇌ (R)-Allantoin  (cytosol)
   Genes: B801_RS0106010

16. Purine-Nucleoside Phosphorylase (Guanosine) (PUNP3), EC 2.4.2.1, 2.4.2.15
   Guanosine + phosphate ⇌ Guanine + alpha-D-Ribose 1-phosphate  (cytosol)
   Genes: B801_RS0105240 or WP_017400303.1

17. adenosine hydrolase (ADNUC), EC 3.2.2.8
   Adenosine + H2O → Adenine + D-ribose  (cytosol)
   Genes: WP_016145934.1 or B801_RS0101720

18. 5-Nucleotidase (IMP) (NTD11), EC 3.1.3.5, 3.1.3.99
   H2O + IMP → Inosine + phosphate  (cytosol)
   Genes: B801_RS0104340